A KEGG organism pathway
Organism: Leptospira interrogans serovar Lai 56601 (Prokaryotes > Bacteria > Spirochaetota > Leptospira)
Genes are placed on KEGG's reference pathway by orthology. The organism may not use every step.

Reaction sequence 1:
Step 1: Phosphatidate => CDP-diacylglycerol. CTP + Phosphatidate <=> Diphosphate + CDP-diacylglycerol (R01799, EC 2.7.7.41). Catalysed by phosphatidate cytidylyltransferase: cdsA (LA_3293).
Step 2: CDP-diacylglycerol => Phosphatidylserine. CDP-diacylglycerol + L-Serine <=> CMP + Phosphatidylserine (R01800, EC 2.7.8.8). Catalysed by CDP-diacylglycerol---serine O-phosphatidyltransferase: pssA (LA_1451).
Step 3: Phosphatidylserine => Phosphatidylethanolamine. Phosphatidylserine <=> Phosphatidylethanolamine + CO2 (R02055, EC 4.1.1.65). Catalysed by phosphatidylserine decarboxylase: alsT (LA_2616).

Further reactions:
  sn-Glycero-3-phosphocholine => sn-Glycerol 3-phosphate + Choline. sn-Glycero-3-phosphocholine + H2O <=> Choline + sn-Glycerol 3-phosphate (R01030, EC 3.1.4.46). Catalysed by glycerophosphoryl diester phosphodiesterase: ugpQ (LA_3980), glpQ (LA_0339).
  sn-Glycerol 3-phosphate <=> Glycerone phosphate. sn-Glycerol 3-phosphate + NAD+ <=> Glycerone phosphate + NADH + H+ (R00842, EC 1.1.1.94). Catalysed by glycerol-3-phosphate dehydrogenase (NAD(P)+): gpsA (LA_3939).
  1-Acyl-sn-glycerol 3-phosphate => Phosphatidate. Phosphatidate + CoA <=> 1-Acyl-sn-glycerol 3-phosphate + Acyl-CoA (R02241, EC 2.3.1.51). Catalysed by 1-acyl-sn-glycerol-3-phosphate acyltransferase: plsC (LA_2955).
  sn-Glycerol 3-phosphate <=> Glycerone phosphate. sn-Glycerol 3-phosphate + NADP+ <=> Glycerone phosphate + NADPH + H+ (R00844, EC 1.1.1.94). Catalysed by glycerol-3-phosphate dehydrogenase (NAD(P)+): gpsA.
  sn-Glycerol 3-phosphate <=> Glycerone phosphate. sn-Glycerol 3-phosphate + FAD <=> Glycerone phosphate + FADH2 (R00848, EC 1.1.5.3). Catalysed by glycerol-3-phosphate dehydrogenase: glpA (LA_2236), glpA (LA_2261).
  sn-Glycerol 3-phosphate => 1-Acyl-sn-glycerol 3-phosphate. Acyl phosphate + sn-Glycerol 3-phosphate <=> 1-Acyl-sn-glycerol 3-phosphate + Orthophosphate (R12241, EC 2.3.1.275). Catalysed by acyl phosphate:glycerol-3-phosphate acyltransferase: LA_1304.
  sn-Glycero-3-phosphoethanolamine => Ethanolamine + sn-Glycerol 3-phosphate. sn-Glycero-3-phosphoethanolamine + H2O <=> Ethanolamine + sn-Glycerol 3-phosphate (R01470, EC 3.1.4.46). Catalysed by glycerophosphoryl diester phosphodiesterase: ugpQ, glpQ.
  CDP-diacylglycerol => Phosphatidylglycerophosphate. CDP-diacylglycerol + sn-Glycerol 3-phosphate <=> CMP + Phosphatidylglycerophosphate (R01801, EC 2.7.8.5). Catalysed by CDP-diacylglycerol---glycerol-3-phosphate 3-phosphatidyltransferase: pgsA (LA_2001).
  CDP-diacylglycerol + Phosphatidylglycerol => Cardiolipin. Phosphatidylglycerol + CDP-diacylglycerol <=> Cardiolipin + CMP (R02030, EC 2.7.8.41). Catalysed by cardiolipin synthase (CMP-forming): pgsA (LA_1139).

Other genes on the map:
  pldB (LA_3604): lysophospholipase [K01048; EC 3.1.1.5]

Compounds on the reference map, across all species:
Acyl-CoA; L-Serine; Acetaldehyde; sn-Glycerol 3-phosphate; Glycerone phosphate; Choline; Phosphatidylcholine; Ethanolamine; CDP-diacylglycerol; CDP-choline; Phosphatidylglycerol; Ethanolamine phosphate; Phosphatidylethanolamine; Phosphatidate; CDP-glycerol; CDP-ethanolamine; Choline phosphate; sn-Glycerol 1-phosphate; 1,2-Diacyl-sn-glycerol; sn-Glycero-3-phosphocholine; 1-Acyl-sn-glycerol 3-phosphate; 1-Phosphatidyl-D-myo-inositol; N-Methylethanolamine phosphate; sn-Glycero-3-phosphoethanolamine; Phosphatidyl-N-methylethanolamine; Acetylcholine; Phosphatidylserine; Acylglycerone phosphate; 1-Acylglycerophosphoinositol; L-Serine-phosphoethanolamine; Phosphatidylglycerophosphate; 2-Acyl-sn-glycerol 3-phosphate; 1-Acyl-sn-glycero-3-phosphocholine; 2-Acyl-sn-glycero-3-phosphocholine; Phosphatidyl-N-dimethylethanolamine; 1-Acyl-sn-glycero-3-phosphoethanolamine; 3-(O-Geranylgeranyl)-sn-glycerol 1-phosphate; 2,3-Bis-(O-geranylgeranyl)-sn-glycerol 1-phosphate; 2-Acyl-sn-glycero-3-phosphoethanolamine; 2-Acyl-sn-glycero-3-phosphoserine; Aminoacyl-phosphatidylglycerol; Cardiolipin; Triethanolamine; Diethanolamine; Phosphodimethylethanolamine; CDP-2,3-bis-(O-geranylgeranyl)-sn-glycerol; 1-Acyl-sn-glycero-3-phosphoserine; 1-Acyl-sn-glycero-3-phosphoglycerol; Monolysocardiolipin; Diacylglycerylhomoserine; Diacylglyceryl-N,N,N-trimethylhomoserine; 2,3-Bis-(O-geranylgeranyl)-sn-glycero-1-phospho-L-serine; 2,3-Bis-(O-phytanyl)-sn-glycerol 1-phosphate; Heptaprenylglyceryl phosphate; Heptaprenylglycerol; Diacetylheptaprenylglycerol

This pathway is Glycerophospholipid metabolism - Leptospira interrogans serovar Lai 56601.
KEGG pathway lil00564
Class: Metabolism > Lipid metabolism

Modules complete in this genome:
  Phosphatidylethanolamine (PE) biosynthesis, PA => PS => PE (M00093)

Related pathways:
  Glycolysis / Gluconeogenesis; Glycine, serine and threonine metabolism; Glycerolipid metabolism; Inositol phosphate metabolism; Pyruvate metabolism
